Gut microbiome atlas model msp_0535: Glyoxylate and dicarboxylate metabolism
Organism: Prevotellaceae bacterium CIM:MAG 724 (metagenomic species pangenome msp_0535)
6 reactions.
The model file names no subsystems; reactions are grouped by the subsystem or pathway that their identifiers have in BiGG, VMH, KEGG or MetaCyc, so a group may be only a fragment of its pathway.

1. glycine synthase (rxn00908), EC 2.1.2.10
   NAD + Glycine + Tetrahydrofolate <-> NADH + CO2 + NH3 + 5-10-Methylenetetrahydrofolate  (cytosol)

2. 2-Phosphoglycolate phosphohydrolase (rxn00980), EC 3.1.3.18
   H2O + 2-Phosphoglycolate -> Phosphate + H+ + Glycolate  (cytosol)

3. (S)-2-Hydroxy-acid:oxygen 2-oxidoreductase (rxn00333), EC 1.1.3.15
   O2 + Glycolate -> H2O2 + Glyoxalate  (cytosol)

4. Glycol:NAD+ oxidoreductase (rxn01305), EC 1.1.1.77
   NAD + 1,2-Ethanediol <-> NADH + H+ + Glycolaldehyde  (cytosol)

5. glycolaldehyde:NAD+ oxidoreductase (rxn00979), EC 1.2.1.21
   H2O + NAD + Glycolaldehyde -> NADH + 2 H+ + Glycolate  (cytosol)

6. L-Glutamate:ferredoxin oxidoreductase (transaminating) (rxn12822), EC 1.4.7.1
   2-Oxoglutarate + L-Glutamine + 2 H+ + 2 Reducedferredoxin -> 2 L-Glutamate + 2 Oxidizedferredoxin  (cytosol)